A KEGG organism pathway
Organism: Mesorhizobium sp. PAMC28654 (Prokaryotes > Bacteria > Alphaproteobacteria > Mesorhizobium)
Projected from a reference pathway through KEGG orthologs, so not all of it need apply to this organism.
Only part of this genome's gene assignments is listed here.

[Interactions and regulation (reference wiring, genes placed by orthology)]
Sulfate/Thiosulfate is linked to the complex of cysT + LGH82_31940 [cysP] (relation type not given).
Orthophosphate is linked to the complex of pstA + pstC + pstS (relation type not given).
L-Glutamine is linked to glnQ (relation type not given).
Orthophosphoric monoester is linked to the complex of phnC + phnE + phnD (relation type not given).
Taurine is linked to tauA (relation type not given).
Spermidine/Putrescine is linked to LGH82_20885 [potB]/LGH82_26340 [potB] (relation type not given).
Thiamine is linked to thiQ (relation type not given).
Molybdate is linked to modA (relation type not given).
Putrescine is linked to LGH82_13485 [potI] (relation type not given).
Lipopolysaccharide is linked to the complex of lptB + lptG + lptF (relation type not given).
Heme is linked to the complex of ccmA + ccmB (relation type not given).
Maltose/Maltodextrin is linked to ugpC/LGH82_15505 [msmX] (relation type not given).
Betaine/Choline/L-Proline is linked to the complex of choW + choX/LGH82_11710 [proX] (relation type not given).
Galactose oligosaccharide/Cyclomaltodextrin/Maltodextrin is linked to ugpC/LGH82_15505 [msmX] (relation type not given).
L-Valine/L-Leucine/L-Isoleucine is linked to the complex of LGH82_18815 [livF] + LGH82_14785 [livM]/LGH82_18825 [livM] + LGH82_07250 [livK]/LGH82_09955 [livK]/LGH82_14780 [livK] (relation type not given).
Melibiose/Raffinose/Isomaltotriose is linked to the complex of ugpC/LGH82_15505 [msmX] + LGH82_19390 [msmG] (relation type not given).
Mannitol/D-Sorbitol is linked to ugpC/LGH82_15505 [msmX] (relation type not given).
D-Methionine is linked to LGH82_18390 [metN] (relation type not given).
Urea is linked to the complex of urtE + urtC + urtB + urtA (relation type not given).
Sucrose/Maltose/alpha,alpha-Trehalose is linked to ugpC/LGH82_15505 [msmX] (relation type not given).
Oligopeptide is linked to LGH82_10350 [oppF] (relation type not given).
Dipeptide/Heme/5-Aminolevulinate is linked to the complex of LGH82_15035 [dppF] + LGH82_14950 [dppB] + LGH82_15055 [dppA] (relation type not given).
alpha,alpha-Trehalose/Maltose is linked to LGH82_06275 [thuF] (relation type not given).
Cellobiose is linked to ugpC/LGH82_15505 [msmX] (relation type not given).
alpha-1,5-L-Arabinobiose/alpha-1,5-L-Arabinotriose/alpha-1,5-L-Arabinotetraose is linked to ugpC/LGH82_15505 [msmX] (relation type not given).
Chitobiose is linked to ugpC/LGH82_15505 [msmX] (relation type not given).
D-Glucose/D-Mannose is linked to the complex of ugpC/LGH82_15505 [msmX] + LGH82_24650 [gtsC]/LGH82_25510 [gtsC] + LGH82_24645 [gtsB] (relation type not given).
Adenosine/Inosine/Uridine is linked to the complex of LGH82_25215 [nupC] + LGH82_20945 [nupB]/LGH82_25210 [nupB] (relation type not given).
L-Arabinose is linked to araH (relation type not given).
AI-2/D-Ribose/D-Xylose is linked to the complex of LGH82_24575 [rbsC]/LGH82_31790 [rbsC]/LGH82_31860 [rbsC] + LGH82_17180 [rbsB] group (LGH82_17180 [rbsB], LGH82_17245 [rbsB], LGH82_17975 [rbsB], LGH82_20760 [rbsB], LGH82_24585 [rbsB], LGH82_31905 [rbsB]) (relation type not given).

[Genes]
LGH82_18815: ABC transporter ATP-binding protein [K01996]
LGH82_14785: branched-chain amino acid ABC transporter permease [K01998]
LGH82_18825: branched-chain amino acid ABC transporter permease [K01998]
LGH82_07250: ABC transporter substrate-binding protein [K01999]
LGH82_09955: ABC transporter substrate-binding protein [K01999]
LGH82_14780: ABC transporter substrate-binding protein [K01999]
choW (LGH82_26725): choline ABC transporter permease subunit [K02001]
LGH82_11710: ABC transporter substrate-binding protein [K02002]
choX (LGH82_26720): choline ABC transporter substrate-binding protein [K02002]
choX (LGH82_30185): choline ABC transporter substrate-binding protein [K02002]
modA (LGH82_32785): molybdate transport system substrate-binding protein [K02020]
pstC (LGH82_22960): phosphate transport system permease protein [K02037]
pstA (LGH82_22965): phosphate transport system permease protein [K02038]
pstS (LGH82_22955): phosphate transport system substrate-binding protein [K02040]
phnC (LGH82_24500): phosphonate transport system ATP-binding protein [K02041; EC 7.3.2.2]
phnE (LGH82_24485): phosphonate transport system permease protein [K02042]
phnE (LGH82_24490): phosphonate transport system permease protein [K02042]
phnD (LGH82_24495): phosphonate transport system substrate-binding protein [K02044]
cysT (LGH82_31965): sulfate/thiosulfate transport system permease protein [K02046]
LGH82_31940: sulfate ABC transporter substrate-binding protein [K02048]
thiQ (LGH82_22240): thiamine transport system ATP-binding protein [K02062; EC 7.6.2.15]
LGH82_18390: methionine ABC transporter ATP-binding protein [K02071]
ccmA (LGH82_20265): heme exporter protein A [K02193; EC 7.6.2.5]
ccmB (LGH82_20270): heme exporter protein B [K02194]
ccmD (LGH82_20275): heme exporter protein D [K02196]
rbsD (LGH82_28760): D-ribose pyranase [K06726; EC 5.4.99.62]
lptB (LGH82_24905): lipopolysaccharide export system ATP-binding protein [K06861; EC 7.5.2.5]
lptF (LGH82_09390): lipopolysaccharide export system permease protein [K07091]
ftsE (LGH82_23855): cell division transport system ATP-binding protein [K09812]
glnQ (LGH82_10190): glutamine ABC transporter ATP-binding protein GlnQ [K10038; EC 7.4.2.1]
ugpC (LGH82_12560): sn-glycerol-3-phosphate ABC transporter ATP-binding protein UgpC [K10112; EC 7.5.2.-]
LGH82_15505: ABC transporter ATP-binding protein [K10112; EC 7.5.2.-]
LGH82_19390: carbohydrate ABC transporter permease [K10119]
ugpC (LGH82_16530): alpha-glucoside transport system ATP-binding protein [K10235]
ugpC (LGH82_24290): alpha-glucoside transport system ATP-binding protein [K10235]
LGH82_06275: sugar ABC transporter permease [K10237]
LGH82_17180: substrate-binding domain-containing protein [K10439]
LGH82_17245: substrate-binding domain-containing protein [K10439]
LGH82_17975: substrate-binding domain-containing protein [K10439]
LGH82_20760: substrate-binding domain-containing protein [K10439]
LGH82_24585: ABC transporter substrate-binding protein [K10439]
LGH82_31905: ABC transporter substrate-binding protein [K10439]
LGH82_24575: ABC transporter permease [K10440]
LGH82_31790: SMP-30/gluconolactonase/LRE family protein [K10440]
LGH82_31860: ABC transporter permease [K10440]
araH (LGH82_28395): L-arabinose transport system permease protein [K10538]
LGH82_10350: ABC transporter ATP-binding protein [K10823]
LGH82_20885: ABC transporter permease [K11071]
LGH82_26340: ABC transporter permease [K11071]
LGH82_13485: ABC transporter permease subunit [K11074]
lptG (LGH82_09395): lipopolysaccharide export system permease protein [K11720]
urtA (LGH82_02260): urea transport system substrate-binding protein [K11959]
urtB (LGH82_02265): urea transport system permease protein [K11960]
urtC (LGH82_02270): urea transport system permease protein [K11961]
urtE (LGH82_02290): urea transport system ATP-binding protein [K11963]
LGH82_15055: ABC transporter substrate-binding protein [K12368]
LGH82_14950: ABC transporter permease [K12369]
LGH82_15035: dipeptide ABC transporter ATP-binding protein [K12372]
LGH82_14705: microcin C ABC transporter permease YejB [K13894]
tauA (LGH82_19555): taurine transport system substrate-binding protein [K15551]
LGH82_24645: sugar ABC transporter permease [K17316]
LGH82_24650: carbohydrate ABC transporter permease [K17317]
LGH82_25510: carbohydrate ABC transporter permease [K17317]
LGH82_31970: sulfate ABC transporter substrate-binding protein [K23163]
LGH82_20945: ABC transporter permease [K23535]
LGH82_25210: ABC transporter permease [K23535]
LGH82_25215: ABC transporter permease [K23536]

Name of this pathway: ABC transporters - Mesorhizobium sp. PAMC28654
KEGG pathway mesi02010
Class: Environmental Information Processing > Membrane transport
